AGORA2 Erysipelotrichaceae nov ERR1022464: Pyruvate metabolism
Organism: Erysipelotrichaceae nov ERR1022464
15 reactions and 21 genes.

reaction | equation | compartment | EC | gene rule | PMID
acetaldehyde dehydrogenase (acetylating) | Acetaldehyde + CoA + NAD+ <-> Acetyl-CoA + H+ + NADH | cytosol | 1.2.1.10 | ERR1022464.contigs.RAST.CDS.2178 | -
Acetyl-CoA:carbon-dioxide ligase (ADP-forming) | Acetyl-CoA + Carboxybiotin-carboxyl-carrier protein -> Holocarboxylase (biotin covalent bound to Lys residue of apoC) + Malonyl-CoA | cytosol | 6.4.1.2 | ERR1022464.contigs.RAST.CDS.1844 and ERR1022464.contigs.RAST.CDS.1845 | -
Pyruvate-flavodoxin oxidoreductase (EC 1.2.7.-) | Acetyl-CoA + CO2 + Reduced ferredoxin <-> CoA + Oxidized ferredoxin + H+ + Pyruvate | cytosol | 1.2.7.1 | ERR1022464.contigs.RAST.CDS.658 | -
D-Lactate Dehydrogenase | D-lactate + NAD+ <-> H+ + NADH + Pyruvate | cytosol | 1.1.1.28 | ERR1022464.contigs.RAST.CDS.607 | -
pyruvate formate lyase | CoA + Pyruvate -> Acetyl-CoA + Formate | cytosol | 2.3.1.54 | (ERR1022464.contigs.RAST.CDS.1340 or ERR1022464.contigs.RAST.CDS.367 or ERR1022464.contigs.RAST.CDS.1911 or ERR1022464.contigs.RAST.CDS.547) or (ERR1022464.contigs.RAST.CDS.546 or ERR1022464.contigs.RAST.CDS.366 or ERR1022464.contigs.RAST.CDS.1341 or ERR1022464.contigs.RAST.CDS.1912) | -
acetate kinase | Acetate + ATP <-> Acetyl phosphate + ADP | cytosol | 2.7.2.1 | ERR1022464.contigs.RAST.CDS.2604 or ERR1022464.contigs.RAST.CDS.641 | -
alcohol dehydrogenase (glycerol) | D-Glyceraldehyde + H+ + NADH <-> Glycerol + NAD+ | cytosol | 1.1.1.1 | ERR1022464.contigs.RAST.CDS.2178 or ERR1022464.contigs.RAST.CDS.2470 | -
alcohol dehydrogenase (butanol) | butanol + NAD+ <-> Butanal + H+ + NADH | cytosol | 1.1.1.- | (ERR1022464.contigs.RAST.CDS.2116 or ERR1022464.contigs.RAST.CDS.2159) and unknown gene | -
Hydroxyacylglutathione Hydrolase | H2O + (R)-S-lactoylglutathionate(1-) -> Reduced glutathione + H+ + D-lactate | cytosol | 3.1.2.6 | ERR1022464.contigs.RAST.CDS.2550 | -
D-Lactate dehydrogenase irreversible | 2 Ferricytochrome c + D-lactate -> 2 Ferrocytochrome C + 2 H+ + Pyruvate | cytosol | 1.1.2.4, 1.1.2.5 | ERR1022464.contigs.RAST.CDS.607 | -
D-lactate dehydrogenase | D-lactate + Ubiquinone-8 -> Pyruvate + Ubiquinol-8 | cytosol | 1.1.2.4 | ERR1022464.contigs.RAST.CDS.607 | -
L-Lactate dehydrogenase, irreversible | 2 Ferricytochrome c + L-lactate -> 2 Ferrocytochrome C + 2 H+ + Pyruvate | cytosol | - | ERR1022464.contigs.RAST.CDS.2207 | -
L-Lactate dehydrogenase (ubiquinone) | L-lactate + Ubiquinone-8 -> Pyruvate + Ubiquinol-8 | cytosol | 1.1.2.3 | ERR1022464.contigs.RAST.CDS.2207 | -
L-Lactate dehydrogenase (menaquinone) | L-lactate + Menaquinone 8 -> Menaquinol 8 + Pyruvate | cytosol | 1.1.2.3 | ERR1022464.contigs.RAST.CDS.2207 | -
Malic Enzyme (NADP) | L-malate + NADP+ -> CO2 + NADPH + Pyruvate | cytosol | 1.1.1.40 | ERR1022464.contigs.RAST.CDS.167 | -

Genes: ERR1022464.contigs.RAST.CDS.2178, ERR1022464.contigs.RAST.CDS.1844, ERR1022464.contigs.RAST.CDS.1845, ERR1022464.contigs.RAST.CDS.2604, ERR1022464.contigs.RAST.CDS.641, ERR1022464.contigs.RAST.CDS.2470, ERR1022464.contigs.RAST.CDS.2116, ERR1022464.contigs.RAST.CDS.2159, ERR1022464.contigs.RAST.CDS.607, ERR1022464.contigs.RAST.CDS.2550, ERR1022464.contigs.RAST.CDS.2207, ERR1022464.contigs.RAST.CDS.167, ERR1022464.contigs.RAST.CDS.1340, ERR1022464.contigs.RAST.CDS.367, ERR1022464.contigs.RAST.CDS.1911, ERR1022464.contigs.RAST.CDS.547, ERR1022464.contigs.RAST.CDS.546, ERR1022464.contigs.RAST.CDS.366, ERR1022464.contigs.RAST.CDS.1341, ERR1022464.contigs.RAST.CDS.1912, ERR1022464.contigs.RAST.CDS.658